molybdenum cofactor biosynthesis in Blautia pseudococcoides
Subsystem of 1796616.0 (lanl/friendlyNets), a genome-scale metabolic model of Blautia pseudococcoides. It holds 4 reactions and 7 genes.
The model file names no subsystems; reactions are grouped by the subsystem or pathway that their identifiers have in BiGG, VMH, KEGG or MetaCyc, so a group may be only a fragment of its pathway.

1. rxn45425_c0, EC 4.1.99.22
   A(H2) + S-Adenosyl-L-methionine + GTP ⇌ 5'-Deoxyadenosine + an oxidized electron carrier + (8S)-3',8-cyclo-7,8-dihydroguanosine 5'-triphosphate + L-Methionine + H+  (cytosol)
   Genes: QQQ94219.1

2. rxn45996_c0, EC 4.6.1.17
   H2O + (8S)-3',8-cyclo-7,8-dihydroguanosine 5'-triphosphate ⇌ 8-amino-2,12,12-trihydroxy-4,4a,5a,6,9,10,11,11a,12,12a-decahydro-[1,3,2]dioxaphosphinino[4',5':5,6]pyrano[3,2-g]pteridine 2-oxide + PPi  (cytosol)
   Genes: QQQ92316.1

3. ATP:molybdopterin adenylyltransferase (rxn16574_c0), EC 2.7.7.75
   Molybdopterin + ATP ⇌ PPi + 5'-O-{[({[(5aR,8R,9aR)-2-amino-4-oxo-6-sulfanyl-7-sulfido-3,5,5a,8,9a,10-hexahydro-4H-pyrano[3,2-g]pteridin-8-yl]methoxy}phosphinato)oxy]phosphinato}adenosine  (cytosol)
   Genes: QQQ92317.1

4. adenylyl-molybdopterin:molybdate molybdate transferase (AMP-forming) (rxn16583_c0), EC 2.10.1.1
   Molybdate + 5'-O-{[({[(5aR,8R,9aR)-2-amino-4-oxo-6-sulfanyl-7-sulfido-3,5,5a,8,9a,10-hexahydro-4H-pyrano[3,2-g]pteridin-8-yl]methoxy}phosphinato)oxy]phosphinato}adenosine + H+ → Mo-molybdopterin + H2O + AMP  (cytosol)
   Genes: QQQ93965.1 or QQQ92645.1 or QQQ92720.1 or QQQ93951.1

Genes: QQQ94219.1, QQQ92316.1, QQQ93965.1, QQQ92645.1, QQQ92720.1, QQQ93951.1, QQQ92317.1